One subsystem of Lactobacillus fructivorans KCTC 3543 DSM 20203 (ModelSEED/AGORA2_models), a genome-scale metabolic model of Fructilactobacillus fructivorans: 14 reactions and 16 genes.
The model file names no subsystems; reactions are grouped by the subsystem or pathway that their identifiers have in BiGG, VMH, KEGG or MetaCyc, so a group may be only a fragment of its pathway.

reaction | equation | compartment | EC | gene rule | PMID
adenylosuccinate lyase | (S)-2-[5-Amino-1-(5-phospho-D-ribosyl)imidazole-4-carboxamido]succinate <=> 5-Amino-1-(5-Phospho-D-ribosyl)imidazole-4-carboxamide + Fumarate | cytoplasm | 4.3.2.2 | FC73_RS06435 | -
adenylsuccinate lyase | N6-(1,2-Dicarboxyethyl)-AMP <=> AMP + Fumarate | cytoplasm | 4.3.2.2 | FC73_RS06435 | -
aspartate carbamoyltransferase | L-aspartate + Carbamoyl phosphate => N-Carbamoyl-L-aspartate + H+ + phosphate | cytoplasm | 2.1.3.2 | FC73_RS02630 | -
Dihydroorotase | (S)-dihydroorotate + H2O <=> N-Carbamoyl-L-aspartate + H+ | cytoplasm | 3.5.2.3 | FC73_RS02625 | -
CTP Synthase (Glutamine) | ATP + L-glutamine + H2O + UTP => ADP + CTP + L-glutamate + 2 H+ + phosphate | cytoplasm | 6.3.4.2 | FC73_RS04685 | -
dihydoorotic acid dehydrogenase (quinone8) | (S)-dihydroorotate + Ubiquinone-8 => Orotate + Ubiquinol-8 | cytoplasm | 1.3.5.2 | FC73_RS02635 and unknown gene | -
dihydroorotic acid (menaquinone-8) | (S)-dihydroorotate + Menaquinone 8 => Menaquinol 8 + Orotate | cytoplasm | 1.3.5.2 | FC73_RS02635 and unknown gene | -
Orotidine-5-Phosphate Decarboxylase | H+ + Orotidine 5-phosphate => CO2 + UMP | cytoplasm | 4.1.1.23 | FC73_RS03330 | -
yUMP synthetase | alpha-D-Ribose 5-phosphate + uracil <=> H2O + Pseudouridine 5-phosphate | cytoplasm | 4.2.1.70 | (FC73_RS05665 and FC73_RS01445) or unknown genes and FC73_RS00985 and FC73_RS01185) | -
Adenylosuccinate Synthase | L-aspartate + GTP + IMP => N6-(1,2-Dicarboxyethyl)-AMP + GDP + 2 H+ + phosphate | cytoplasm | 6.3.4.4 | FC73_RS06440 | -
guanylate kinase (GMPdATP) | dATP + GMP <=> dADP + GDP | cytoplasm | 2.7.4.8 | FC73_RS06095 or FC73_RS00755 | -
GMP Reductase | GMP + 2 H+ + NADPH => IMP + NADP+ + Ammonium | cytoplasm | 1.7.1.7 | FC73_RS02260 | -
IMP Dehydrogenase | H2O + IMP + NAD+ => H+ + NADH + Xanthosine 5-phosphate | cytoplasm | 1.1.1.205 | FC73_RS02815 | -
GMP Synthase | ATP + L-glutamine + H2O + Xanthosine 5-phosphate => AMP + L-glutamate + GMP + 2 H+ + Diphosphate | cytoplasm | 6.3.5.2 | FC73_RS02810 | -

Subsystem: Purine and Pyrimidine Biosynthesis